A KEGG organism pathway
Organism: Rhodococcus sp. NJ-530 (Prokaryotes > Bacteria > Actinomycetota > Rhodococcus)
Genes are placed on KEGG's reference pathway by orthology. The organism may not use every step.
Only part of this genome's gene assignments is listed here.

## Reactions
- (R)-2-Methylmalate <=> 2-Methylmaleate. (R)-2-Methylmalate <=> 2-Methylmaleate + H2O (R03896, EC 4.2.1.35). Catalysed by 3-isopropylmalate/(R)-2-methylmalate dehydratase large subunit: leuC (EHW12_11690); 3-isopropylmalate/(R)-2-methylmalate dehydratase small subunit: leuD (EHW12_11695).
- 2-Methylmaleate <=> D-erythro-3-Methylmalate. 2-Methylmaleate + H2O <=> D-erythro-3-Methylmalate (R03898, EC 4.2.1.35). Catalysed by 3-isopropylmalate/(R)-2-methylmalate dehydratase large subunit: leuC; 3-isopropylmalate/(R)-2-methylmalate dehydratase small subunit: leuD.
- Pyruvate => Parapyruvate. Parapyruvate <=> 2 Pyruvate (R00008, EC 4.1.3.17). Catalysed by 4-hydroxy-4-methyl-2-oxoglutarate aldolase: EHW12_01500.
- Pyruvate => (S)-2-Acetolactate. (S)-2-Acetolactate + CO2 <=> 2 Pyruvate (R00226, EC 2.2.1.6). Catalysed by acetolactate synthase I/III small subunit: ilvN (EHW12_11630).
- Itaconate <=> Itaconyl-CoA. ATP + Itaconate + CoA <=> ADP + Orthophosphate + Itaconyl-CoA (R02404, EC 6.2.1.5). Catalysed by succinyl-CoA synthetase alpha subunit: sucD (EHW12_22000).

Name of this pathway: C5-Branched dibasic acid metabolism - Rhodococcus sp. NJ-530
KEGG pathway rhon00660
Class: Metabolism > Carbohydrate metabolism
